Pathway: Biosynthesis of amino acids - Kitasatospora dryopteridis KL5
KEGG pathway kdr01230
Organism: Kitasatospora dryopteridis KL5 (Prokaryotes > Bacteria > Actinomycetota > Kitasatosporales)
The steps and any description are KEGG's general ones. This genome's genes are matched to them by orthology.
Only part of this genome's gene assignments is listed here.
Class: Pathway map

## Reactions
  (2S,4S)-4-Hydroxy-2,3,4,5-tetrahydrodipicolinate => 2,3,4,5-Tetrahydrodipicolinate. 2,3,4,5-Tetrahydrodipicolinate + NAD+ + H2O <=> (2S,4S)-4-Hydroxy-2,3,4,5-tetrahydrodipicolinate + NADH + H+ (R04198, EC 1.17.1.8). Catalysed by 4-hydroxy-tetrahydrodipicolinate reductase: dapB (ACQ614_12645).
  (2S,4S)-4-Hydroxy-2,3,4,5-tetrahydrodipicolinate => 2,3,4,5-Tetrahydrodipicolinate. 2,3,4,5-Tetrahydrodipicolinate + NADP+ + H2O <=> (2S,4S)-4-Hydroxy-2,3,4,5-tetrahydrodipicolinate + NADPH + H+ (R04199, EC 1.17.1.8). Catalysed by 4-hydroxy-tetrahydrodipicolinate reductase: dapB.
  LL-2,6-Diaminoheptanedioate <=> meso-2,6-Diaminoheptanedioate (R02735, EC 5.1.1.7). Catalysed by diaminopimelate epimerase: dapF (ACQ614_24355).
  2,3,4,5-Tetrahydrodipicolinate => N-Succinyl-2-L-amino-6-oxoheptanedioate. Succinyl-CoA + 2,3,4,5-Tetrahydrodipicolinate + H2O <=> CoA + N-Succinyl-2-L-amino-6-oxoheptanedioate (R04365, EC 2.3.1.117). Catalysed by 2,3,4,5-tetrahydropyridine-2,6-dicarboxylate N-succinyltransferase: dapD (ACQ614_12495).
  N-Acetyl-L-glutamate => N-Acetyl-L-glutamate 5-phosphate. ATP + N-Acetyl-L-glutamate <=> ADP + N-Acetyl-L-glutamate 5-phosphate (R02649, EC 2.7.2.8). Catalysed by acetylglutamate kinase: argB (ACQ614_30045).
  N-Acetyl-L-glutamate 5-phosphate => N-Acetyl-L-glutamate 5-semialdehyde. N-Acetyl-L-glutamate 5-semialdehyde + Orthophosphate + NADP+ <=> N-Acetyl-L-glutamate 5-phosphate + NADPH + H+ (R03443, EC 1.2.1.38). Catalysed by N-acetyl-gamma-glutamyl-phosphate reductase: argC (ACQ614_30035).
  2-Dehydro-3-deoxy-D-arabino-heptonate 7-phosphate => 3-Dehydroquinate. 2-Dehydro-3-deoxy-D-arabino-heptonate 7-phosphate <=> 3-Dehydroquinate + Orthophosphate (R03083, EC 4.2.3.4). Catalysed by 3-dehydroquinate synthase: aroB (ACQ614_30445).
  Glycerone phosphate <=> D-Glyceraldehyde 3-phosphate. D-Glyceraldehyde 3-phosphate <=> Glycerone phosphate (R01015, EC 5.3.1.1). Catalysed by triosephosphate isomerase (TIM): tpiA (ACQ614_25255).
  Phosphoenolpyruvate => Pyruvate. ATP + Pyruvate <=> ADP + Phosphoenolpyruvate (R00200, EC 2.7.1.40). Catalysed by pyruvate kinase: pyk (ACQ614_09660), pyk (ACQ614_23340).
  L-Methionine => S-Adenosyl-L-methionine. Orthophosphate + Diphosphate + S-Adenosyl-L-methionine <=> ATP + L-Methionine + H2O (R00177, EC 2.5.1.6). Catalysed by S-adenosylmethionine synthetase: metK (ACQ614_30610).
  O-Phospho-L-serine => L-Serine. O-Phospho-L-serine + H2O <=> L-Serine + Orthophosphate (R00582, EC 3.1.3.3). Catalysed by phosphoserine phosphatase: serB (ACQ614_26030).
